2702.438 (emmamglass/bacterialvaginosis_interactions): Drug metabolism - other enzymes
Organism: Gardnerella vaginalis
6 reactions and 5 genes.
The model file names no subsystems; reactions are grouped by the subsystem or pathway that their identifiers have in BiGG, VMH, KEGG or MetaCyc, so a group may be only a fragment of its pathway.
Gene identifiers with a prefix, such as gvg:HMPREF0421_20441, appear to be sequence matches in KEGG and can belong to other species.

1. 6-Methylthiopurine 5'-Monophosphate Ribonucleotide:Diphosphate Phospho-D-Ribosyltransferase (rxn11766_c), EC 2.4.2.8
   6-Methylmercaptopurine + PRPP <=> 6-Methylthioinosine-5'-monophosphate + PPi + H+  (cytosol)
   Genes: gvg:HMPREF0421_20441

2. 6-Thioinosine 5'-Monophosphate:Diphosphate Phospho-D-Ribosyltransferase (rxn11765_c), EC 2.4.2.8
   Mercaptopurine + PRPP <=> 6-Thioinosine 5'-monophosphate + PPi + H+  (cytosol)
   Genes: gvg:HMPREF0421_20441

3. 6-thioinosine 5'-monophosphate:NAD+ oxidoreductase (rxn11768_c), EC 1.1.1.205
   H2O + NAD + 6-Thioinosine 5'-monophosphate <=> 6-Thioxanthine 5'-monophosphate + NADH + H+  (cytosol)
   Genes: gvg:HMPREF0421_20803 or gvg:HMPREF0421_20943

4. 6-Thioxanthine 5'-Monophosphate:L-Glutamine Amido-Ligase (Amp-Forming) (rxn11772_c), EC 6.3.5.2
   6-Thioxanthine 5'-monophosphate + H2O + ATP + L-Glutamine <=> 6-Thioguanosine monophosphate + PPi + AMP + L-Glutamate + 3 H+  (cytosol)
   Genes: gvh:HMPREF9231_0973

5. 6-Thioguanosine Monophosphate:Diphosphate Phospho-D-Ribosyltransferase (rxn11773_c), EC 2.4.2.8
   Thioguanine + PRPP <=> PPi + H+ + 6-Thioguanosine monophosphate  (cytosol)
   Genes: gvg:HMPREF0421_20441

6. 5-fluorouridine:phosphate alpha-D-ribosyltransferase (rxn11757_c), EC 2.4.2.3
   Ribose 1-phosphate + 5-FU => 5-Fluorouridine + Phosphate  (cytosol)
   Genes: psyt:DSAG12_03462